One subsystem of EMBL GEMs Cetobacterium somerae ATCC BAA 474, a genome-scale metabolic model of Cetobacterium somerae ATCC BAA 474: 4 reactions and 3 genes.
The model file names no subsystems; reactions are grouped by the subsystem or pathway that their identifiers have in BiGG, VMH, KEGG or MetaCyc, so a group may be only a fragment of its pathway.

reaction | equation | compartment | EC | gene rule | PMID
Allantoin transport in via proton symport | Allantoin [extracellular space] + H+ [extracellular space] <-> Allantoin [cytosol] + H+ [cytosol] | several | - | - | -
Deoxyadenosine kinase | ATP + Deoxyadenosine -> ADP + DAMP + H+ | cytosol | 2.7.1.76 | WP_023050755.1 | -
Gnnuc | Guanosine + H2O -> Guanine + D-Ribose | cytosol | 3.2.2.8 | WP_040406287.1 | -
Nucleoside diphosphate kinase  ATPIDP | ATP + IDP -> ADP + ITP | cytosol | 2.7.4.6 | WP_023050733.1 | -

Subsystem: Purine metabolism